A KEGG organism pathway
Organism: Bradyrhizobium genosp. A (Prokaryotes > Bacteria > Alphaproteobacteria > Bradyrhizobium)
Projected from a reference pathway through KEGG orthologs, so not all of it need apply to this organism.
Only part of this genome's gene assignments is listed here.

## Reactions
  Squalene <=> Diploptene (R07322, EC 5.4.99.17). Catalysed by squalene-hopene/tetraprenyl-beta-curcumene cyclase: shc (ACP2YP_13395).
  Squalene => Diplopterol. Squalene + H2O <=> Diplopterol (R07323, EC 4.2.1.129). Catalysed by squalene-hopene/tetraprenyl-beta-curcumene cyclase: shc.

The pathway described above: Sesquiterpenoid and triterpenoid biosynthesis - Bradyrhizobium genosp. A
KEGG pathway bgea00909
Class: Metabolism > Metabolism of terpenoids and polyketides
